The Consensus Genome-Scale Metabolic Model of Yeast (hongzhonglu/digital_cell_course): Alanine, aspartate and glutamate metabolism
Organism: Saccharomyces cerevisiae S288C
7 reactions and 9 genes.

1. 4-aminobutyrate transaminase (r_0068), EC 2.6.1.19
   2-oxoglutarate + gamma-aminobutyrate => L-glutamate + succinic semialdehyde  (cytoplasm)
   Genes: UGA1
   Evidence: PMID 10590462

2. aspartate transaminase (r_0216), EC 2.6.1.1
   2-oxoglutarate + L-aspartate <=> L-glutamate + oxaloacetate  (cytoplasm)
   Genes: AAT2
   Evidence: PMID 1859361

3. glutamine synthetase (r_0476), EC 6.3.1.2
   ammonium + ATP + L-glutamate => ADP + H+ + L-glutamine + phosphate  (cytoplasm)
   Genes: GLN1
   Evidence: PMID 9611819

4. asparagine synthase (glutamine-hydrolysing) (r_0211), EC 6.3.5.4
   ATP + H2O + L-aspartate + L-glutamine => AMP + diphosphate + H+ + L-asparagine + L-glutamate  (cytoplasm)
   Genes: ASN2 or ASN1
   Evidence: PMID 9881155

5. L-Alanine:2-oxoglutarate aminotransferase (r_4226), EC 2.6.1.2
   2-oxoglutarate + L-alanine <=> L-glutamate + pyruvate  (cytoplasm)
   Genes: ALT2
   Note: added after new annotation (PR #142)

6. succinate-semialdehyde dehydrogenase (NADP) (r_1023), EC 1.2.1.16
   H2O + NADP(+) + succinic semialdehyde => 2 H+ + NADPH + succinate  (cytoplasm)
   Genes: UGA2
   Evidence: PMID 11031268

7. glutamate dehydrogenase (NADP) (r_0471), EC 1.4.1.4
   2-oxoglutarate + ammonium + H+ + NADPH => H2O + L-glutamate + NADP(+)  (cytoplasm)
   Genes: GDH3 or GDH1

Genes: UGA1, ASN2, ASN1, AAT2, GDH3, GDH1, GLN1, UGA2, ALT2